Pathway: Oxidative phosphorylation - Burkholderia mallei FMH 23344
KEGG pathway bmaf00190
Organism: Burkholderia mallei FMH 23344 (Prokaryotes > Bacteria > Betaproteobacteria > Burkholderia)
Derived from the reference map by orthology, which does not show that the pathway is active here.
Class: Metabolism > Energy metabolism

[Reactions]
  Succinate + Quinone => Fumarate + Hydroquinone. Quinone + Succinate <=> Hydroquinone + Fumarate (R02164, EC 1.3.5.1). Catalysed by succinate dehydrogenase flavoprotein subunit: sdhA (DM51_3441); succinate dehydrogenase iron-sulfur subunit: DM51_3440, DM51_3676; succinate dehydrogenase cytochrome b subunit: sdhC (DM51_3443); succinate dehydrogenase membrane anchor subunit: sdhD (DM51_3442).
  Ubiquinone + NADH + H+ => Ubiquinol + NAD+. Ubiquinone + NADH + H+ + 4 H+ <=> Ubiquinol + NAD+ + 4 H+ (R11945, EC 7.1.1.2). Catalysed by NADH-quinone oxidoreductase subunit A: DM51_1507; NADH-quinone oxidoreductase subunit B: DM51_1506, DM51_4242; NADH-quinone oxidoreductase subunit C: nuoC (DM51_1505); NADH-quinone oxidoreductase subunit D: nuoD (DM51_1504); NADH-quinone oxidoreductase subunit E: nuoE (DM51_1503); NADH-quinone oxidoreductase subunit F: nuoF (DM51_1502); NADH-quinone oxidoreductase subunit G: nuoG (DM51_1501); NADH-quinone oxidoreductase subunit H: DM51_1500; NADH-quinone oxidoreductase subunit I: DM51_1499; NADH-quinone oxidoreductase subunit J: DM51_1498; NADH-quinone oxidoreductase subunit K: DM51_1497; NADH-quinone oxidoreductase subunit L: DM51_1496; NADH-quinone oxidoreductase subunit M: DM51_1495; NADH-quinone oxidoreductase subunit N: DM51_1494.

[Other genes on the map]
  DM51_4055: FAD dependent oxidoreductase family protein [K03885; EC 1.6.5.9]
  petA (DM51_2329): ubiquinol-cytochrome c reductase, iron-sulfur subunit [K00411; EC 7.1.1.8]
  DM51_2328: hypothetical protein [K00412]
  DM51_2327: cytochrome C1 family protein [K00413]
  cyoE (DM51_2783): protoheme IX farnesyltransferase [K02257; EC 2.5.1.141]
  cyoD (DM51_386): cytochrome o ubiquinol oxidase subunit IV [K02300]
  cyoD (DM51_3949): cytochrome o ubiquinol oxidase subunit IV [K02300]
  DM51_2788: cytochrome c oxidase subunit III family protein [K02276; EC 7.1.1.9]
  ctaD (DM51_2791): cytochrome c oxidase, subunit I [K02274; EC 7.1.1.9]
  DM51_1121: cytochrome C oxidase subunit II, periplasmic domain protein [K02275; EC 7.1.1.9]
  coxB (DM51_2792): cytochrome c oxidase, subunit II [K02275; EC 7.1.1.9]
  DM51_2790: cytochrome c oxidase assembly CtaG/Cox11 family protein [K02258]
  DM51_2784: cytochrome oxidase assembly family protein [K02259; EC 1.17.99.9]
  DM51_387: cytochrome c oxidase subunit III family protein [K02299]
  cyoC (DM51_3948): cytochrome o ubiquinol oxidase, subunit III [K02299]
  cyaA (DM51_389): ubiquinol oxidase subunit 1 [K02298; EC 7.1.1.3]
  cyoB (DM51_3947): cytochrome o ubiquinol oxidase, subunit I [K02298; EC 7.1.1.3]
  cyoA (DM51_390): ubiquinol oxidase, subunit II [K02297; EC 7.1.1.3]
  cyoA (DM51_3946): ubiquinol oxidase, subunit II [K02297; EC 7.1.1.3]
  DM51_3528: bacterial Cytochrome Ubiquinol Oxidase family protein [K00425; EC 7.1.1.7]
  cydA (DM51_2773): cytochrome d ubiquinol oxidase subunit 1 [K00425; EC 7.1.1.7]
  cydB (DM51_3529): cytochrome d ubiquinol oxidase, subunit II [K00426; EC 7.1.1.7]
  cydB (DM51_2772): cytochrome d ubiquinol oxidase, subunit II [K00426; EC 7.1.1.7]
  DM51_733: cyd operon protein YbgT [K00424; EC 7.1.1.7]
  DM51_2770: cyd operon protein YbgT [K00424; EC 7.1.1.7]
  DM51_2421: cytochrome c family protein [K08738]
  DM51_449: cytochrome c family protein [K08738]
  atpA (DM51_2566): ATP synthase F1, alpha subunit [K02111; EC 7.1.2.2, 7.2.2.1]
  atpA (DM51_3891): ATP synthase F1, alpha subunit [K02111; EC 7.1.2.2, 7.2.2.1]
  atpD (DM51_2568): ATP synthase F1, beta subunit [K02112; EC 7.1.2.2, 7.2.2.1]
  atpD (DM51_3884): ATP synthase F1, beta subunit [K02112; EC 7.1.2.2, 7.2.2.1]
  atpG (DM51_2567): ATP synthase F1, gamma subunit [K02115]
  DM51_3892: ATP synthase family protein [K02115]
  atpH (DM51_2565): ATP synthase F1, delta subunit [K02113]
  atpC (DM51_2569): ATP synthase F1, epsilon subunit [K02114]
  DM51_3885: ATP synthase, Delta/Epsilon chain, beta-sandwich domain protein [K02114]
  atpB (DM51_2562): ATP synthase F0, A subunit [K02108]
  DM51_3888: ATP synthase A chain family protein [K02108]
  atpF (DM51_2564): ATP synthase F0, B subunit [K02109]
  DM51_3890: ATP synthase delta (OSCP) subunit [K02109]
  atpE (DM51_2563): ATP synthase F0, C subunit [K02110]
  atpE (DM51_3889): ATP synthase F0, C subunit [K02110]
  DM51_506: inorganic pyrophosphatase family protein [K01507; EC 3.6.1.1]
  ppk1 (DM51_554): polyphosphate kinase 1 [K00937; EC 2.7.4.1]

[Modules complete in this genome]
  Cytochrome bd ubiquinol oxidase (M00153)
  NADH:quinone oxidoreductase, prokaryotes (M00144)
  Succinate dehydrogenase, prokaryotes (M00149)
  Cytochrome bc1 complex respiratory unit (M00151)
  Cytochrome c oxidase, prokaryotes (M00155)
  Cytochrome o ubiquinol oxidase (M00417)
  F-type ATPase, prokaryotes and chloroplasts (M00157)
